Reactions with no subsystem in an organism or community that the file does not name
Subsystem of Apro (TANG-Wentao/SRP_MetabolicModel), a genome-scale metabolic model of an organism or community that the file does not name. It holds 8 reactions and 14 genes.

reaction | equation | compartment | EC | gene rule | PMID
2-Acetolactate pyruvate-lyase (carboxylating) | ALCTT + TPP ⇌ 2-Hydroxyethyl-ThPP + Pyruvate | cytosol | 2.2.1.6 | ARCPR_RS08130 and ARCPR_RS00850 and ARCPR_RS00855 | -
CustomReaction | 3.7478 Acetyl-CoA + 1.0789 2-Oxoglutarate + 160 ATP + 0.8977 D-Erythrose4-phosphate + 1.496 3-Phosphoglycerate + 0.5191 Phosphoenolpyruvate + 0.0709 D-fructose-6-phosphate + 2.8328 Pyruvate + 1.8225 NADPH + 3.547 NAD + 0.8977 ribose-5-phosphate + 0.205 D-glucose-6-phosphate + 1.7867 Oxaloacetate + 0.129 Glyceraldehyde3-phosphate ⇌ 41.257 H2O + 3.7478 CoA + Biomass + 41.257 Phosphate + 160 ADP + 3.547 NADH + 46.6265 H+ + 1.8225 NADP | cytosol | - | - | -
Biomass | 1.7867 Oxaloacetate + 0.129 Glyceraldehyde3-phosphate + 0.8977 ribose-5-phosphate + 0.205 D-glucose-6-phosphate + 0.0709 D-fructose-6-phosphate + 2.8328 Pyruvate + 1.8225 NADPH + 3.547 NAD + 1.0789 2-Oxoglutarate + 41.257 ATP + 3.7478 Acetyl-CoA + 0.8977 D-Erythrose4-phosphate + 1.496 3-Phosphoglycerate + 0.5191 Phosphoenolpyruvate → 3.547 NADH + 46.6265 H+ + 1.8225 NADP + 41.257 ADP + 41.257 Phosphate + Biomass + 41.257 H2O + 3.7478 CoA | cytosol | - | - | -
Reduced ferredoxin:H+ oxidoreductase | 2 Oxidizedferredoxin + DsrC-persulfides + 3 H2 → DsrC-disulfide-form + H2S + 2 Reducedferredoxin + 6 H+ | cytosol | 1.12.7.2, 1.12.99.- | ARCPR_RS07735 and ARCPR_RS07755 and ARCPR_RS07745 and ARCPR_RS07750 and ARCPR_RS01550 and ARCPR_RS07770 and ARCPR_RS07760 | -
AMP,sulfite:(acceptor) oxidoreductase | APS + 2 Reducedferredoxin → 2 Oxidizedferredoxin + AMP + Sulfite | cytosol | 1.8.99.2 | ARCPR_RS06330 and ARCPR_RS06325 | -
RXN-11922 | DsrC-disulfide-form + Menaquinol 8 + Sulfite + 2 H+ ⇌ Menaquinone 8 + DsrC-persulfides + 3 H2O | cytosol | 1.8.99.1 | ARCPR_RS00695 and ARCPR_RS00690 | -
RXN-11922 | Sulfite + DsrC-disulfide-form + 2 Reducedferredoxin + 2 H+ ⇌ 2 Oxidizedferredoxin + DsrC-persulfides + 3 H2O | cytosol | 1.8.99.1 | ARCPR_RS00695 and ARCPR_RS00690 | -
AMP,sulfite:(acceptor) oxidoreductase | 2 Reducedferredoxin [cytosol] + Menaquinol 8 [cytosol] + 2 H+ [cytosol] + 2 APS [cytosol] → 2 H+ [extracellular space] + 2 Sulfite [cytosol] + 2 AMP [cytosol] + Menaquinone 8 [cytosol] + 2 Oxidizedferredoxin [cytosol] | several | 1.8.99.2 | ARCPR_RS06330 and ARCPR_RS06325 | -

Genes: ARCPR_RS08130, ARCPR_RS00850, ARCPR_RS00855, ARCPR_RS07735, ARCPR_RS07755, ARCPR_RS07745, ARCPR_RS07750, ARCPR_RS01550, ARCPR_RS07770, ARCPR_RS07760, ARCPR_RS06330, ARCPR_RS06325, ARCPR_RS00695, ARCPR_RS00690